One subsystem of 1628085.168 (emmamglass/ProbioticsAndWomensHealth), a genome-scale metabolic model of Agathobaculum butyriciproducens: 14 reactions and 10 genes.
The model file names no subsystems; reactions are grouped by the subsystem or pathway that their identifiers have in BiGG, VMH, KEGG or MetaCyc, so a group may be only a fragment of its pathway.
Identifiers like fpa:FPR_15890 are KEGG genes, often of other species, which seem to stand in for this genome's matching genes.

reaction | equation | compartment | EC | gene rule | PMID
Acetolactate Synthase | Pyruvate + H+ + 2-Oxobutyrate ⇌ CO2 + 2-Aceto-2-hydroxybutanoate | cytosol | 2.2.1.6 | fpa:FPR_15890 or cpy:Cphy_3021 | -
(S)-2-Aceto-2-hydroxybutanoate:NADP+ oxidoreductase (isomerizing) | 2-Aceto-2-hydroxybutanoate ⇌ (R)-3-Hydroxy-3-methyl-2-oxopentanoate | cytosol | 1.1.1.86, 5.4.99.3 | ciu:G4D55_09060 | -
(R)-2,3-Dihydroxy-3-methylpentanoate:NADP+ oxidoreductase | NADP + 2,3-Dihydroxy-3-methylvalerate ⇌ NADPH + H+ + (R)-3-Hydroxy-3-methyl-2-oxopentanoate | cytosol | 1.1.1.86 | ciu:G4D55_09060 | -
(S)-2-acetolactate pyruvate-lyase (carboxylating) | 2 Pyruvate + H+ → CO2 + (2S)-2-hydroxy-2-methyl-3-oxobutanoate | cytosol | 2.2.1.6, 4.1.3.18 | fpa:FPR_15890 or cpy:Cphy_3021 | -
(R)-2,3-Dihydroxy-3-methylbutanoate:NADP+ oxidoreductase (isomerizing) | NADPH + H+ + (2S)-2-hydroxy-2-methyl-3-oxobutanoate ⇌ NADP + (2R)-2,3-dihydroxy-3-methylbutanoate | cytosol | 1.1.1.86 | ciu:G4D55_09060 | -
(R)-2,3-Dihydroxy-3-methylbutanoate hydro-lyase | (2R)-2,3-dihydroxy-3-methylbutanoate → H2O + 3-Methyl-2-oxobutanoate | cytosol | 4.2.1.9 | ova:OBV_03810 or meg:DKB62_02805 or fpra:CG447_06290 | -
2-Isopropylmalate Synthase | H2O + Acetyl-CoA + 3-Methyl-2-oxobutanoate → 2-Isopropylmalate + CoA + H+ | cytosol | 2.3.3.13, 4.1.3.12 | ccel:CCDG5_1117 or rho:RHOM_13905 | -
Isopropylmalate Isomerase | 2-Isopropylmalate ⇌ H2O + 2-Isopropylmaleate | cytosol | 4.2.1.33 | ccel:CCDG5_1114 or cso:CLS_19590 | -
Isopropylmalate Isomerase | 3-Isopropylmalate ⇌ 2-Isopropylmaleate + H2O | cytosol | 4.2.1.33 | ccel:CCDG5_1114 or cso:CLS_19590 | -
(S)-2-Acetolactate methylmutase | (2S)-2-hydroxy-2-methyl-3-oxobutanoate ⇌ 2-Oxo-3-hydroxyisovalerate | cytosol | 1.1.1.86, 5.4.99.3 | ciu:G4D55_09060 | -
(R)-2,3-Dihydroxy-3-methylbutanoate:NADP+ oxidoreductase | NADP + 2,3-Dihydroxy-isovalerate ⇌ NADPH + H+ + 2-Oxo-3-hydroxyisovalerate | cytosol | 1.1.1.86 | ciu:G4D55_09060 | -
Dihydroxy-Acid Dehydratase | 2,3-Dihydroxy-3-methylvalerate → 3MOP + H2O | cytosol | 4.2.1.9 | ova:OBV_03810 or meg:DKB62_02805 or fpra:CG447_06290 | -
(R)-2-Methylmalate Hydro-Lyase | D-Citramalate ⇌ H2O + Citraconate | cytosol | 4.2.1.35 | ccel:CCDG5_1114 or cso:CLS_19590 | -
2-methylmaleate hydratase | Citraconate + H2O ⇌ D-erythro-3-Methylmalate | cytosol | - | ccel:CCDG5_1114 or cso:CLS_19590 | -

Genes: fpa:FPR_15890, cpy:Cphy_3021, ova:OBV_03810, meg:DKB62_02805, fpra:CG447_06290, ciu:G4D55_09060, ccel:CCDG5_1117, rho:RHOM_13905, ccel:CCDG5_1114, cso:CLS_19590

Subsystem: Valine, leucine and isoleucine biosynthesis